EMBL GEMs Yokenella regensburgei ATCC 49455: Murein Recycling
Organism: Yokenella regensburgei ATCC 49455
34 reactions and 35 genes.
The model file names no subsystems; reactions are grouped by the subsystem or pathway that their identifiers have in BiGG, VMH, KEGG or MetaCyc, so a group may be only a fragment of its pathway.

1. Murein D,D-endopeptidase (murein3px4p) (periplasm)
   H2O + Two disacharide linked murein units, tripeptide crosslinked tetrapeptide (A2pm->D-ala) (middle of chain) -> Two linked disacharide tetrapeptide and tripeptide murein units (uncrosslinked, middle of chain)  (periplasm)
   Genes: dacB or WP_038256216.1 or pbpG

2. Murein lytic transglycosylase (murein4p3p) (periplasm)
   Two linked disacharide tetrapeptide and tripeptide murein units (uncrosslinked, middle of chain) -> N-Acetyl-D-glucosamine(anhydrous)N-Acetylmuramyl-tripeptide + N-Acetyl-D-glucosamine(anhydrous)N-Acetylmuramyl-tetrapeptide  (periplasm)
   Genes: C7387_RS15295 or mltC or mltA or mltB or mltF or WP_038252269.1 or WP_038254083.1 or WP_038257965.1

3. N-Acetyl-D-glucosamine(anhydrous)N-Acetylmuramyl-tripeptide amidase (periplasm)
   N-Acetyl-D-glucosamine(anhydrous)N-Acetylmuramyl-tripeptide + H2O -> L-alanine-D-glutamate-meso-2,6-diaminoheptanedioate + N-Acetyl-D-glucosamine(anhydrous)N-Acetylmuramic acid  (periplasm)
   Genes: WP_006816788.1 or amiA or amiC

4. Tripeptide (LalaDgluMdap) transport via ABC system (periplasm)
   ATP [cytosol] + H2O [cytosol] + L-alanine-D-glutamate-meso-2,6-diaminoheptanedioate [periplasm] -> L-alanine-D-glutamate-meso-2,6-diaminoheptanedioate [cytosol] + ADP [cytosol] + H+ [cytosol] + Phosphate [cytosol]
   Genes: oppF and oppC and oppB and WP_038257057.1 and WP_038257788.1

5. L-alanyl-gamma-D-glutamyl-meso-diaminopimelate hydrolase
   L-alanine-D-glutamate-meso-2,6-diaminoheptanedioate + H2O -> Meso-2,6-Diaminoheptanedioate + L-alanine-D-glutamate  (cytosol)
   Genes: mpaA

6. L-alanyl-gamma-glutamate epimerase, EC 5.1.1.20
   L-alanine-D-glutamate <-> L-alanine-L-glutamate  (cytosol)
   Genes: WP_038257790.1

7. L-alanyl-gamma-L-glutamate peptidase, EC 3.4.13.18
   L-alanine-L-glutamate + H2O -> L-Alanine + L-Glutamate  (cytosol)
   Genes: pepD

8. UDP-N-acetylmuramate:L-alanyl-gamma-D-glutamyl-meso-diaminopimelate ligase
   L-alanine-D-glutamate-meso-2,6-diaminoheptanedioate + ATP + UDP-N-acetylmuramate -> ADP + H+ + Phosphate + UDP-N-acetylmuramoyl-L-alanyl-D-gamma-glutamyl-meso-2,6-diaminopimelate  (cytosol)
   Genes: WP_038252570.1

9. GlcNAc-anhMurNAc transport in via proton symport (periplasm)
   N-Acetyl-D-glucosamine(anhydrous)N-Acetylmuramic acid [periplasm] + H+ [periplasm] -> N-Acetyl-D-glucosamine(anhydrous)N-Acetylmuramic acid [cytosol] + H+ [cytosol]
   Genes: ampG

10. N-Acetyl-D-glucosamine(anhydrous)N-Acetylmuramyl beta -1,4-N-acetylglucosaminidase
   N-Acetyl-D-glucosamine(anhydrous)N-Acetylmuramic acid + H2O -> N-Acetyl-D-glucosamine + 1,6-anhydrous-N-Acetylmuramate  (cytosol)
   Genes: WP_038258207.1

11. N-acetylglucosamine kinase, EC 2.7.1.59
   N-Acetyl-D-glucosamine + ATP -> N-Acetyl-D-glucosamine 6-phosphate + ADP + H+  (cytosol)
   Genes: WP_038258174.1

12. 1,6-anhydrous-N-Acetylmuramate kinase
   1,6-anhydrous-N-Acetylmuramate + ATP + H2O -> N-acetylmuramate 6-phosphate + ADP + H+  (cytosol)
   Genes: anmK

13. GlcNAc-anhMurNAc tripeptide transport in via proton symport (periplasm)
   N-Acetyl-D-glucosamine(anhydrous)N-Acetylmuramyl-tripeptide [periplasm] + H+ [periplasm] -> N-Acetyl-D-glucosamine(anhydrous)N-Acetylmuramyl-tripeptide [cytosol] + H+ [cytosol]
   Genes: ampG

14. N-Acetyl-D-glucosamine(anhydrous)N-Acetylmuramyl-tripeptide amidase
   N-Acetyl-D-glucosamine(anhydrous)N-Acetylmuramyl-tripeptide + H2O -> L-alanine-D-glutamate-meso-2,6-diaminoheptanedioate + N-Acetyl-D-glucosamine(anhydrous)N-Acetylmuramic acid  (cytosol)
   Genes: ampD or WP_038258658.1

15. N-Acetyl-D-glucosamine(anhydrous)N-Acetylmuramyl-tripeptide beta -1,4-N-acetylglucosaminidase
   N-Acetyl-D-glucosamine(anhydrous)N-Acetylmuramyl-tripeptide + H2O -> N-Acetyl-D-glucosamine + 1,6-anhydrous-N-Acetylmuramyl-tripeptide  (cytosol)
   Genes: WP_038258207.1

16. Anhydrous-N-Acetylmuramyl-tripeptide amidase
   1,6-anhydrous-N-Acetylmuramyl-tripeptide + H2O -> L-alanine-D-glutamate-meso-2,6-diaminoheptanedioate + 1,6-anhydrous-N-Acetylmuramate  (cytosol)
   Genes: ampD or WP_038258658.1

17. N-Acetyl-D-glucosamine(anhydrous)N-Acetylmuramyl-tetrapeptide amidase (periplasm)
   N-Acetyl-D-glucosamine(anhydrous)N-Acetylmuramyl-tetrapeptide + H2O -> L-alanine-D-glutamate-meso-2,6-diaminoheptanedioate-D-alanine + N-Acetyl-D-glucosamine(anhydrous)N-Acetylmuramic acid  (periplasm)
   Genes: WP_006816788.1 or amiA or amiC

18. Tetrapeptide (LalaDgluMdapDala) transport via ABC system (periplasm)
   ATP [cytosol] + H2O [cytosol] + L-alanine-D-glutamate-meso-2,6-diaminoheptanedioate-D-alanine [periplasm] -> L-alanine-D-glutamate-meso-2,6-diaminoheptanedioate-D-alanine [cytosol] + ADP [cytosol] + H+ [cytosol] + Phosphate [cytosol]
   Genes: oppF and oppC and WP_038257050.1 and oppB and WP_038257057.1

19. Tetrapeptide L,D-carboxypeptidase
   L-alanine-D-glutamate-meso-2,6-diaminoheptanedioate-D-alanine + H2O -> L-alanine-D-glutamate-meso-2,6-diaminoheptanedioate + D-Alanine  (cytosol)
   Genes: ldcA

20. UDP-N-acetylmuramate:L-alanyl-gamma-D-glutamyl-meso-diaminopimelate-D-alanine ligase
   L-alanine-D-glutamate-meso-2,6-diaminoheptanedioate-D-alanine + ATP + UDP-N-acetylmuramate -> ADP + H+ + Phosphate + UDP-N-acetylmuramoyl-L-alanyl-D-gamma-glutamyl-meso-2,6-diaminopimelate-D-alanine  (cytosol)
   Genes: WP_038252570.1

21. UDP-N-acetylmuramoyl-L-alanyl-D-gamma-glutamyl-meso-2,6-diaminopimelate-D-alanine L,D-carboxypeptidase
   H2O + UDP-N-acetylmuramoyl-L-alanyl-D-gamma-glutamyl-meso-2,6-diaminopimelate-D-alanine -> D-Alanine + UDP-N-acetylmuramoyl-L-alanyl-D-gamma-glutamyl-meso-2,6-diaminopimelate  (cytosol)
   Genes: ldcA

22. GlcNAc-anhMurNAc tetrapeptide transport in via proton symport (periplasm)
   N-Acetyl-D-glucosamine(anhydrous)N-Acetylmuramyl-tetrapeptide [periplasm] + H+ [periplasm] -> N-Acetyl-D-glucosamine(anhydrous)N-Acetylmuramyl-tetrapeptide [cytosol] + H+ [cytosol]
   Genes: ampG

23. N-Acetyl-D-glucosamine(anhydrous)N-Acetylmuramyl-tetrapeptide amidase
   N-Acetyl-D-glucosamine(anhydrous)N-Acetylmuramyl-tetrapeptide + H2O -> L-alanine-D-glutamate-meso-2,6-diaminoheptanedioate-D-alanine + N-Acetyl-D-glucosamine(anhydrous)N-Acetylmuramic acid  (cytosol)
   Genes: ampD or WP_038258658.1

24. N-Acetyl-D-glucosamine(anhydrous)N-Acetylmuramyl-tetrapeptide L,D-carboxypeptidase
   N-Acetyl-D-glucosamine(anhydrous)N-Acetylmuramyl-tetrapeptide + H2O -> D-Alanine + N-Acetyl-D-glucosamine(anhydrous)N-Acetylmuramyl-tripeptide  (cytosol)
   Genes: ldcA

25. N-Acetyl-D-glucosamine(anhydrous)N-Acetylmuramyl-tetrapeptide beta -1,4-N-acetylglucosaminidase
   N-Acetyl-D-glucosamine(anhydrous)N-Acetylmuramyl-tetrapeptide + H2O -> N-Acetyl-D-glucosamine + 1,6-anhydrous-N-Acetylmuramyl-tetrapeptide  (cytosol)
   Genes: WP_038258207.1

26. Anhydrous-N-Acetylmuramyl-tetrapeptide amidase
   1,6-anhydrous-N-Acetylmuramyl-tetrapeptide + H2O -> L-alanine-D-glutamate-meso-2,6-diaminoheptanedioate-D-alanine + 1,6-anhydrous-N-Acetylmuramate  (cytosol)
   Genes: ampD or WP_038258658.1

27. Anhydrous-N-Acetylmuramyl-tetrapeptide L,D-carboxypeptidase
   1,6-anhydrous-N-Acetylmuramyl-tetrapeptide + H2O -> D-Alanine + 1,6-anhydrous-N-Acetylmuramyl-tripeptide  (cytosol)
   Genes: ldcA

28. Murein D,D-endopeptidase (murein5px4p) (periplasm)
   H2O + Two disacharide linked murein units, pentapeptide crosslinked tetrapeptide (A2pm->D-ala) (middle of chain) -> Two linked disacharide pentapeptide and tetrapeptide murein units (uncrosslinked, middle of chain)  (periplasm)
   Genes: dacB or WP_038256216.1 or pbpG

29. Murein D,D-endopeptidase (murein4px4px4p) (periplasm)
   H2O + Three disacharide linked murein units (tetrapeptide crosslinked tetrapeptide (A2pm->D-ala) & tetrapeptide corsslinked tetrapeptide (A2pm->D-ala)) (middle of chain) -> Three disacharide linked murein units (tetrapeptide crosslinked tetrapeptide (A2pm->D-ala), one uncrosslinked tetrapaptide) (middle of chain)  (periplasm)
   Genes: dacB or WP_038256216.1 or pbpG

30. Murein lytic transglycosylase (murein4px4p4p) (periplasm)
   Three disacharide linked murein units (tetrapeptide crosslinked tetrapeptide (A2pm->D-ala), one uncrosslinked tetrapaptide) (middle of chain) -> N-Acetyl-D-glucosamine(anhydrous)N-Acetylmuramyl-tetrapeptide + Two disacharide linked murein units, tetrapeptide corsslinked tetrapeptide (A2pm->D-ala) (middle of chain)  (periplasm)
   Genes: C7387_RS15295 or mltC or mltA or mltB or mltF or WP_038252269.1 or WP_038254083.1 or WP_038257965.1

31. Murein D,D-endopeptidase (murein4px4p) (periplasm)
   H2O + Two disacharide linked murein units, tetrapeptide corsslinked tetrapeptide (A2pm->D-ala) (middle of chain) -> Two linked disacharide tetrapeptide murein units (uncrosslinked, middle of chain)  (periplasm)
   Genes: dacB or WP_038256216.1 or pbpG

32. Murein lytic transglycosylase (murein4p4p) (periplasm)
   Two linked disacharide tetrapeptide murein units (uncrosslinked, middle of chain) -> 2 N-Acetyl-D-glucosamine(anhydrous)N-Acetylmuramyl-tetrapeptide  (periplasm)
   Genes: C7387_RS15295 or mltC or mltA or mltB or mltF or WP_038252269.1 or WP_038254083.1 or WP_038257965.1

33. Murein L,D-endopeptidase (murein5px3p) (periplasm)
   H2O + Two disacharide linked murein units, pentapeptide corsslinked tripeptide (A2pm->A2pm) (middle of chain) -> Two linked disacharide pentapeptide and tripeptide murein units (uncrosslinked, middle of chain)  (periplasm)
   Genes: WP_006819587.1 or WP_006821133.1 or WP_038253655.1 or WP_038256869.1

34. Murein lytic transglycosylase (murein3p3p) (periplasm)
   Two linked disacharide tripeptide murein units (uncrosslinked, middle of chain) -> 2 N-Acetyl-D-glucosamine(anhydrous)N-Acetylmuramyl-tripeptide  (periplasm)
   Genes: C7387_RS15295 or mltC or mltA or mltB or mltF or WP_038252269.1 or WP_038254083.1 or WP_038257965.1